One subsystem of Path2Models BMID000000142611, a genome-scale metabolic model of Chlamydia trachomatis L2b/UCH-2: 10 reactions and 15 genes.
The model assigns no subsystems; reactions are grouped by the KEGG pathway of their KEGG reaction, so a group may be only a fragment of its pathway. Arrows are two-way because the pipeline did not curate directions.

1. 2-Phospho-D-glycerate 2,3-phosphomutase, EC 5.4.2.1, 5.4.2.4
   3-phospho-D-glycerate ⇌ 2-phospho-D-glycerate  (intracellular)
   Genes: L2BUCH2_00762 or MetaCyc_GJU4_763_MONOMER

2. ATP:L-aspartate 4-phosphotransferase, EC 2.7.2.4
   ATP + L-aspartate(1-) ⇌ 4-phosphonato-L-aspartic acid(2-) + ADP  (intracellular)
   Genes: L2BUCH2_00375 or MetaCyc_GJU4_383_MONOMER or MetaCyc_GJU4_713_MONOMER

3. L-Aspartate-4-semialdehyde:NADP+ oxidoreductase (phosphorylating), EC 1.2.1.11
   H(+) + 4-phosphonato-L-aspartic acid(2-) + NADPH ⇌ L-aspartate 4-semialdehyde + NADP(+) + phosphate  (intracellular)
   Genes: L2BUCH2_00376 or MetaCyc_GJU4_384_MONOMER

4. L-homoserine:NADP+ oxidoreductase, EC 1.1.1.3
   H(+) + L-aspartate 4-semialdehyde + NADPH ⇌ L-homoserine zwitterion + NADP(+)  (intracellular)
   Genes: MetaCyc_GJU4_383_MONOMER

5. dihydrolipoylprotein:NAD+ oxidoreductase, EC 1.8.1.4
   H(+) + NADH(2-) + lipoylprotein ⇌ dihydrolipoylprotein + NAD(+)  (intracellular)
   Genes: L2BUCH2_00584

6. S-aminomethyldihydrolipoylprotein:(6S)-tetrahydrofolate aminomethyltransferase (ammonia-forming), EC 2.1.2.10
   NH4(+) + dihydrolipoylprotein + (6R)-5,10-methylenetetrahydrofolate ⇌ (6S)-5,6,7,8-tetrahydrofolate + S(8)-aminomethyldihydrolipoylprotein  (intracellular)
   Genes: L2BUCH2_00450

7. 5,10-Methylenetetrahydrofolate:glycine hydroxymethyltransferase, EC 2.1.2.1
   (6R)-5,10-methylenetetrahydrofolate + H2O + glycine ⇌ L-serine + (6S)-5,6,7,8-tetrahydrofolate  (intracellular)
   Genes: L2BUCH2_00450 or MetaCyc_GJU4_458_MONOMER

8. CDP-diacylglycerol:L-serine 3-phosphatidyltransferase, EC 2.7.8.8
   H(+) + CMP + 3-sn-phosphatidyl-L-serine ⇌ a CDP-diacylglycerol + L-serine  (intracellular)
   Genes: L2BUCH2_00879 or MetaCyc_GJU4_879_MONOMER

9. L-serine hydro-lyase [adding 1-C-(indol-3-yl)glycerol 3-phosphate; L-tryptophan and glyceraldehyde-3-phosphate-forming], EC 4.2.1.20
   H2O + D-glyceraldehyde 3-phosphate + L-tryptophan zwitterion ⇌ L-serine + (1S,2R)-1-C-(indol-3-yl)glycerol 3-phosphate(2-)  (intracellular)
   Genes: L2BUCH2_00170 or L2BUCH2_00171 or MetaCyc_GJU4_176_MONOMER

10. L-Serine:glyoxylate aminotransferase, EC 2.6.1.45
   L-serine + glyoxylate ⇌ glycine + 3-hydroxypyruvate  (intracellular)
   Genes: L2BUCH2_00450

Genes: L2BUCH2_00762, MetaCyc_GJU4_763_MONOMER, L2BUCH2_00375, MetaCyc_GJU4_383_MONOMER, MetaCyc_GJU4_713_MONOMER, L2BUCH2_00450, MetaCyc_GJU4_458_MONOMER, L2BUCH2_00376, MetaCyc_GJU4_384_MONOMER, L2BUCH2_00584, L2BUCH2_00879, MetaCyc_GJU4_879_MONOMER, L2BUCH2_00170, L2BUCH2_00171, MetaCyc_GJU4_176_MONOMER

Subsystem: Glycine, serine and threonine metabolism